# Phosphatidylethanolamine Biosynthesis PE(20:3(8Z,11Z,14Z)/20:3(8Z,11Z,14Z)) (SMP0015535, PW016407)

Organism: Homo sapiens
Category: Metabolite Pathway / Metabolic

## Summary
Phosphatidylethanolamines (PE) are a class of phospholipids that incorporate a phosphoric acid headgroup into a diacylglycerol backbone. They are the second most abundant phospholipid in eukaryotic cell membranes, and contrary to phosphatidylcholine, it is concentrated with phosphatidylserine in the cell membrane's inner leaflet. In Homo sapiens, there exist two phosphatidylethanolamine biosynthesis pathways. In the visualization, all enzymes that are dark green in colour are membrane-localized. The first pathway synthesizes phosphatidylethanolamine from ethanolamine via the Kennedy pathway. First, the cytosol-localized enzyme choline/ethanolamine kinase catalyzes the conversion of choline into phosphocholine. Second, choline-phosphate cytidylyltransferase, localized to the endoplasmic reticulum membrane, catalyzes the conversion of phosphocholine to CDP-choline. Last, choline/ethanolaminephosphotransferase catalyzes phosphatidylcholine biosynthesis from CDP-choline. It requires either magnesium or manganese ions as cofactors. Phosphatidylethanolamine is also synthesized from phosphatidylserine at the mitochondrial inner membrane by phosphatidylserine decarboxylase. Phosphatidylserine, itself, is synthesized using a base-exchange reaction with phosphatidylcholine. This reaction is catalyzed by phosphatidylserine synthase which is located in the endoplasmic reticulum membrane.

## Steps
1. PC(20:3(8Z,11Z,14Z)/20:3(8Z,11Z,14Z)) + L-Serine => PS(20:3(8Z,11Z,14Z)/20:3(8Z,11Z,14Z)) + Choline; catalyst: Phosphatidylserine synthase 1 (PTDSS1); EC 2.7.8.-
2. PS(20:3(8Z,11Z,14Z)/20:3(8Z,11Z,14Z)) => PE(20:3(8Z,11Z,14Z)/20:3(8Z,11Z,14Z)) + Carbon dioxide; catalyst: Phosphatidylserine decarboxylase proenzyme (PISD)
3. Ethanolamine + Adenosine triphosphate => Adenosine diphosphate + Hydrogen Ion + O-Phosphoethanolamine; catalyst: Choline kinase alpha (CHKA); EC 2.7.1.82
4. Cytidine triphosphate + O-Phosphoethanolamine => CDP-Ethanolamine + Pyrophosphate; catalyst: Ethanolamine-phosphate cytidylyltransferase (PCYT2); EC 2.7.7.14
5. CDP-Ethanolamine + DG(20:3(8Z,11Z,14Z)/20:3(8Z,11Z,14Z)/0:0) => Cytidine monophosphate + PE(20:3(8Z,11Z,14Z)/20:3(8Z,11Z,14Z)); catalyst: Choline/ethanolaminephosphotransferase 1 (CEPT1)

## Linked pathways
Phosphatidylcholine Biosynthesis via PC(20:3(8Z,11Z,14Z)/20:3(8Z,11Z,14Z))

## Proteins
Phosphatidylserine synthase 1 (PTDSS1, P48651); Phosphatidylserine decarboxylase proenzyme (PISD, Q9UG56); Ethanolamine-phosphate cytidylyltransferase (PCYT2, Q99447); Choline/ethanolaminephosphotransferase 1 (CEPT1, Q9Y6K0); Choline kinase alpha (CHKA, P35790)

## Metabolites
Adenosine diphosphate; Adenosine triphosphate; CDP-Ethanolamine; Carbon dioxide; Choline; Cytidine monophosphate; Cytidine triphosphate; DG(20:3(8Z,11Z,14Z)/20:3(8Z,11Z,14Z)/0:0); Ethanolamine; Hydrogen Ion; L-Serine; O-Phosphoethanolamine; PC(20:3(8Z,11Z,14Z)/20:3(8Z,11Z,14Z)); PE(20:3(8Z,11Z,14Z)/20:3(8Z,11Z,14Z)); PS(20:3(8Z,11Z,14Z)/20:3(8Z,11Z,14Z)); Pyrophosphate

## References
PMID 22791820, PMID 10893425, PMID 19915674, PMID 1618328, PMID 16554811, PMID 15489334, PMID 9083101, PMID 14702039